Butanoate metabolism in Escherichia coli KTE120
Subsystem of AGORA2 Escherichia coli KTE120, a genome-scale metabolic model of Escherichia coli KTE120, version 2.01. It holds 8 reactions and 9 genes.

reaction | equation | compartment | EC | gene rule | PMID
(S)-3-Hydroxybutanoyl-coa[c] 3-epimerase | (S)-3-hydroxybutanoyl-CoA(4-) <=> (R)-3-hydroxybutanoyl-CoA(4-) | cytosol | 5.1.2.3 | (WII_RS01400 or WII_RS17625) or (WII_RS17625 or WII_RS01400) | -
Acetyl-CoA:acetoacetyl-CoA transferase, reversible | Acetoacetyl-CoA + Acetate <=> Acetoacetate + Acetyl-CoA | cytosol | 2.8.3.8 | (WII_RS01990 or WII_RS05250) and (WII_RS05250 or WII_RS01995) | -
Acetyl-CoA:butyrate-CoA transferase, reversible | Acetate + Butanoyl-CoA <=> Acetyl-CoA + Butyrate | cytosol | 2.8.3.8 | (WII_RS01995 or WII_RS05250) and (WII_RS01990 or WII_RS05250) | -
glutaryl-CoA dehydrogenase | FAD + glutaryl-CoA(5-) + H+ => crotonoyl-CoA(4-) + CO2 + FADH2 | cytosol | 1.3.8.6 | - | -
acyl-CoA dehydrogenase (butanoyl-CoA) | crotonoyl-CoA(4-) + H+ + NADH <=> Butanoyl-CoA + NAD+ | cytosol | 1.3.8.1 | WII_RS06680 | -
malate decarboxylating oxidoreductase (decarboxylating) | D-Malate + NAD+ => CO2 + NADH + Pyruvate | cytosol | 1.1.1.83 | WII_RS04735 and WII_RS04735 | -
succinate-semialdehyde dehydrogenase (NAD), reversible | H2O + NAD+ + Succinic semialdehyde <=> 2 H+ + NADH + Succinate | cytosol | 1.2.1.16, 1.2.1.24 | WII_RS06175 | -
succinate-semialdehyde dehydrogenase (NADP), reversible | H2O + NADP+ + Succinic semialdehyde <=> 2 H+ + NADPH + Succinate | cytosol | 1.2.1.16 | WII_RS23800 | -

Genes: WII_RS01400, WII_RS17625, WII_RS01990, WII_RS05250, WII_RS01995, WII_RS06680, WII_RS04735, WII_RS06175, WII_RS23800